One subsystem of iML1515_TRBA (SchubertP/DeleteriousGenes), a genome-scale metabolic model of Escherichia coli str. K-12 substr. MG1655: 3761 reactions and 1466 genes (part 25 of 29).
The model file names no subsystems; reactions are grouped by the subsystem or pathway that their identifiers have in BiGG, VMH, KEGG or MetaCyc, so a group may be only a fragment of its pathway.

3118. BUTSO3abcpp_iso1_enzyme concentration (µmol)
   50 macromolecule b0365 (Q47537) [inner membrane] + 2 macromolecule b0366 (Q47538) [inner membrane] + 2 macromolecule b0367 (Q47539) [inner membrane] + 39.6 fwd efficiency BUTSO3abcpp_iso1_enzyme [cytosol] -> 17.06 compartment density for im [inner membrane] + 17.06 compartment density for cell [cell]
   Genes: tauA [b0365] and tauB [b0366] and tauC [b0367]

3119. LYStex_iso2_enzyme concentration (µmol)
   3 macromolecule b0929 (P02931) [outer membrane] + 435.6 fwd efficiency LYStex_iso2_enzyme [cytosol] + 435.6 rev efficiency LYStex_iso2_enzyme [cytosol] -> 1.086 compartment density for om [outer membrane] + 1.086 compartment density for cell [cell]
   Genes: ompF [b0929]

3120. GF6PTA_enzyme concentration (µmol)
   2 macromolecule b3729 (P17169) [cytosol] + 7.01022 fwd efficiency GF6PTA_enzyme [cytosol] -> 1.218 compartment density for c [cytosol] + 1.218 compartment density for cell [cell]
   Genes: glmS [b3729]

3121. DTMPtex_iso2_enzyme concentration (µmol)
   3 macromolecule b0929 (P02931) [outer membrane] + 435.6 fwd efficiency DTMPtex_iso2_enzyme [cytosol] + 435.6 rev efficiency DTMPtex_iso2_enzyme [cytosol] -> 1.086 compartment density for om [outer membrane] + 1.086 compartment density for cell [cell]
   Genes: ompF [b0929]

3122. URIt2pp_copy1_iso1_enzyme concentration (µmol)
   macromolecule b2393 (P0AFF2) [inner membrane] + 15.84 fwd efficiency URIt2pp_copy1_iso1_enzyme [cytosol] -> 0.4 compartment density for im [inner membrane] + 0.4 compartment density for cell [cell]
   Genes: nupC [b2393]

3123. LPLIPAL1G140pp_enzyme concentration (µmol)
   4 macromolecule b0494 (P0ADA1) [periplasm] + 589.375 fwd efficiency LPLIPAL1G140pp_enzyme [cytosol] -> 0.832 compartment density for p [periplasm] + 0.832 compartment density for cell [cell]
   Genes: tesA [b0494]

3124. MDDEP3pp_iso5_enzyme concentration (µmol)
   macromolecule b2175 (P0AFV4) [periplasm] + 23.9342 fwd efficiency MDDEP3pp_iso5_enzyme [cytosol] -> 0.188 compartment density for p [periplasm] + 0.188 compartment density for cell [cell]
   Genes: mepS [b2175]

3125. AI2tex_iso2_enzyme concentration (µmol)
   3 macromolecule b0929 (P02931) [outer membrane] + 586.08 fwd efficiency AI2tex_iso2_enzyme [cytosol] + 586.08 rev efficiency AI2tex_iso2_enzyme [cytosol] -> 1.086 compartment density for om [outer membrane] + 1.086 compartment density for cell [cell]
   Genes: ompF [b0929]

3126. ACGAM1Ptex_iso2_enzyme concentration (µmol)
   3 macromolecule b0929 (P02931) [outer membrane] + 435.6 fwd efficiency ACGAM1Ptex_iso2_enzyme [cytosol] + 435.6 rev efficiency ACGAM1Ptex_iso2_enzyme [cytosol] -> 1.086 compartment density for om [outer membrane] + 1.086 compartment density for cell [cell]
   Genes: ompF [b0929]

3127. RZ5PP_enzyme concentration (µmol)
   macromolecule b0638 (P52086) [cytosol] + 36.923 fwd efficiency RZ5PP_enzyme [cytosol] -> 0.203 compartment density for c [cytosol] + 0.203 compartment density for cell [cell]
   Genes: cobC [b0638]

3128. MLTGY2pp_iso1_enzyme concentration (µmol)
   macromolecule b0211 (P0AEZ7) [periplasm] + 47.7418 fwd efficiency MLTGY2pp_iso1_enzyme [cytosol] -> 0.452 compartment density for p [periplasm] + 0.452 compartment density for cell [cell]
   Genes: mltD [b0211]

3129. RBFK_enzyme concentration (µmol)
   macromolecule b0025 (P0AG40) [cytosol] + 0.41633 fwd efficiency RBFK_enzyme [cytosol] -> 0.313 compartment density for c [cytosol] + 0.313 compartment density for cell [cell]
   Genes: ribF [b0025]

3130. TUNGStex_iso1_enzyme concentration (µmol)
   3 macromolecule b0241 (P02932) [outer membrane] + 229.091 fwd efficiency TUNGStex_iso1_enzyme [cytosol] + 110.88 rev efficiency TUNGStex_iso1_enzyme [cytosol] -> 1.053 compartment density for om [outer membrane] + 1.053 compartment density for cell [cell]
   Genes: phoE [b0241]

3131. KAS14_iso1_enzyme concentration (µmol)
   2 macromolecule b1095 (P0AAI5) [cytosol] + 8.93376 fwd efficiency KAS14_iso1_enzyme [cytosol] -> 0.826 compartment density for c [cytosol] + 0.826 compartment density for cell [cell]
   Genes: fabF [b1095]

3132. TDPDRE_enzyme concentration (µmol)
   macromolecule b2038 (P37745) [cytosol] + 9.75744 fwd efficiency TDPDRE_enzyme [cytosol] -> 0.185 compartment density for c [cytosol] + 0.185 compartment density for cell [cell]
   Genes: rfbC [b2038]

3133. MPTG_iso1_enzyme concentration (µmol)
   macromolecule b0089 (P0ABG4) [inner membrane] + 2 macromolecule b0149 (P02919) [inner membrane] + macromolecule b1069 (P0AF16) [inner membrane] + 148.784 fwd efficiency MPTG_iso1_enzyme [cytosol] -> 2.613 compartment density for im [inner membrane] + 2.613 compartment density for cell [cell]
   Genes: ftsW [b0089] and mrcB [b0149] and murJ [b1069]

3134. DBTS_enzyme concentration (µmol)
   2 macromolecule b0778 (P13000) [cytosol] + 0.135707 fwd efficiency DBTS_enzyme [cytosol] -> 0.45 compartment density for c [cytosol] + 0.45 compartment density for cell [cell]
   Genes: bioD [b0778]

3135. DSERDHr_enzyme concentration (µmol)
   4 macromolecule b1539 (P39831) [cytosol] + 25.5974 fwd efficiency DSERDHr_enzyme [cytosol] + 25.5974 rev efficiency DSERDHr_enzyme [cytosol] -> 0.992 compartment density for c [cytosol] + 0.992 compartment density for cell [cell]
   Genes: ydfG [b1539]

3136. MDH_enzyme concentration (µmol)
   2 macromolecule b3236 (P61889) [cytosol] + 5.86341 fwd efficiency MDH_enzyme [cytosol] + 105.541 rev efficiency MDH_enzyme [cytosol] -> 0.624 compartment density for c [cytosol] + 0.624 compartment density for cell [cell]
   Genes: mdh [b3236]

3137. MDDEP4pp_iso7_enzyme concentration (µmol)
   2 macromolecule b3182 (P24228) [periplasm] + 228.793 fwd efficiency MDDEP4pp_iso7_enzyme [cytosol] -> 0.954 compartment density for p [periplasm] + 0.954 compartment density for cell [cell]
   Genes: dacB [b3182]

3138. LCTSt3ipp_iso2_enzyme concentration (µmol)
   macromolecule b1528 (P31122) [inner membrane] + 15.84 fwd efficiency LCTSt3ipp_iso2_enzyme [cytosol] -> 0.396 compartment density for im [inner membrane] + 0.396 compartment density for cell [cell]
   Genes: ydeA [b1528]

3139. DOPAtex_iso2_enzyme concentration (µmol)
   3 macromolecule b0929 (P02931) [outer membrane] + 435.6 fwd efficiency DOPAtex_iso2_enzyme [cytosol] + 435.6 rev efficiency DOPAtex_iso2_enzyme [cytosol] -> 1.086 compartment density for om [outer membrane] + 1.086 compartment density for cell [cell]
   Genes: ompF [b0929]

3140. SLNTabcpp_iso2_enzyme concentration (µmol)
   2 macromolecule b2422 (P16676) [inner membrane] + macromolecule b2423 (P0AEB0) [inner membrane] + macromolecule b2424 (P16701) [inner membrane] + 50 macromolecule b3917 (P0AG78) [inner membrane] + 39.6 fwd efficiency SLNTabcpp_iso2_enzyme [cytosol] -> 17.748 compartment density for im [inner membrane] + 17.748 compartment density for cell [cell]
   Genes: cysA [b2422] and cysW [b2423] and cysU [b2424] and sbp [b3917]

3141. 3HAD60_iso2_enzyme concentration (µmol)
   2 macromolecule b0954 (P0A6Q3) [cytosol] + 133.751 fwd efficiency 3HAD60_iso2_enzyme [cytosol] -> 0.344 compartment density for c [cytosol] + 0.344 compartment density for cell [cell]
   Genes: fabA [b0954]

3142. GLYC3Ptex_iso3_enzyme concentration (µmol)
   macromolecule b1377 (P77747) [outer membrane] + 47.52 fwd efficiency GLYC3Ptex_iso3_enzyme [cytosol] + 47.52 rev efficiency GLYC3Ptex_iso3_enzyme [cytosol] -> 0.377 compartment density for om [outer membrane] + 0.377 compartment density for cell [cell]
   Genes: ompN [b1377]

3143. PROGLYabcpp_enzyme concentration (µmol)
   macromolecule b3540 (P37313) [inner membrane] + macromolecule b3541 (P0AAG0) [inner membrane] + macromolecule b3542 (P0AEG1) [inner membrane] + macromolecule b3543 (P0AEF8) [inner membrane] + 50 macromolecule b3544 (P23847) [inner membrane] + 39.6 fwd efficiency PROGLYabcpp_enzyme [cytosol] -> 28.05 compartment density for im [inner membrane] + 28.05 compartment density for cell [cell]
   Genes: dppF [b3540] and dppD [b3541] and dppC [b3542] and dppB [b3543] and dppA [b3544]

3144. TRPtex_iso4_enzyme concentration (µmol)
   3 macromolecule b2215 (P06996) [outer membrane] + 609.84 fwd efficiency TRPtex_iso4_enzyme [cytosol] + 609.84 rev efficiency TRPtex_iso4_enzyme [cytosol] -> 1.101 compartment density for om [outer membrane] + 1.101 compartment density for cell [cell]
   Genes: ompC [b2215]

3145. UDPGtex_iso4_enzyme concentration (µmol)
   3 macromolecule b2215 (P06996) [outer membrane] + 435.6 fwd efficiency UDPGtex_iso4_enzyme [cytosol] + 435.6 rev efficiency UDPGtex_iso4_enzyme [cytosol] -> 1.101 compartment density for om [outer membrane] + 1.101 compartment density for cell [cell]
   Genes: ompC [b2215]

3146. UAMAGS_enzyme concentration (µmol)
   macromolecule b0088 (P14900) [cytosol] + 51.0675 fwd efficiency UAMAGS_enzyme [cytosol] -> 0.438 compartment density for c [cytosol] + 0.438 compartment density for cell [cell]
   Genes: murD [b0088]

3147. HPPPNt2rpp_enzyme concentration (µmol)
   macromolecule b0353 (P77589) [inner membrane] + 15.84 fwd efficiency HPPPNt2rpp_enzyme [cytosol] + 15.84 rev efficiency HPPPNt2rpp_enzyme [cytosol] -> 0.403 compartment density for im [inner membrane] + 0.403 compartment density for cell [cell]
   Genes: mhpT [b0353]

3148. EPMEACPR_enzyme concentration (µmol)
   4 macromolecule b1288 (P0AEK4) [cytosol] + 289.932 fwd efficiency EPMEACPR_enzyme [cytosol] -> 1.048 compartment density for c [cytosol] + 1.048 compartment density for cell [cell]
   Genes: fabI [b1288]

3149. COBALT2tex_iso2_enzyme concentration (µmol)
   3 macromolecule b0929 (P02931) [outer membrane] + 900 fwd efficiency COBALT2tex_iso2_enzyme [cytosol] + 435.6 rev efficiency COBALT2tex_iso2_enzyme [cytosol] -> 1.086 compartment density for om [outer membrane] + 1.086 compartment density for cell [cell]
   Genes: ompF [b0929]

3150. ACACT8r_iso1_enzyme concentration (µmol)
   macromolecule b2342 (P76503) [cytosol] + 3.65904 fwd efficiency ACACT8r_iso1_enzyme [cytosol] + 3.65904 rev efficiency ACACT8r_iso1_enzyme [cytosol] -> 0.436 compartment density for c [cytosol] + 0.436 compartment density for cell [cell]
   Genes: fadI [b2342]

3151. 3HAD180_iso2_enzyme concentration (µmol)
   2 macromolecule b0954 (P0A6Q3) [cytosol] + 17.8675 fwd efficiency 3HAD180_iso2_enzyme [cytosol] -> 0.344 compartment density for c [cytosol] + 0.344 compartment density for cell [cell]
   Genes: fabA [b0954]

3152. LPLIPAL2G140_enzyme concentration (µmol)
   macromolecule b3825 (P07000) [cytosol] + 25.5499 fwd efficiency LPLIPAL2G140_enzyme [cytosol] -> 0.34 compartment density for c [cytosol] + 0.34 compartment density for cell [cell]
   Genes: pldB [b3825]

3153. D_LACtex_iso3_enzyme concentration (µmol)
   macromolecule b1377 (P77747) [outer membrane] + 47.52 fwd efficiency D_LACtex_iso3_enzyme [cytosol] + 47.52 rev efficiency D_LACtex_iso3_enzyme [cytosol] -> 0.377 compartment density for om [outer membrane] + 0.377 compartment density for cell [cell]
   Genes: ompN [b1377]

3154. CBMKr_enzyme concentration (µmol)
   macromolecule b0521 (P37306) [cytosol] + 1.43827 fwd efficiency CBMKr_enzyme [cytosol] + 14.3827 rev efficiency CBMKr_enzyme [cytosol] -> 0.297 compartment density for c [cytosol] + 0.297 compartment density for cell [cell]
   Genes: ybcF [b0521]

3155. GLUSy_enzyme concentration (µmol)
   4 macromolecule b3212 (P09831) [cytosol] + 4 macromolecule b3213 (P09832) [cytosol] + 108.282 fwd efficiency GLUSy_enzyme [cytosol] -> 7.832 compartment density for c [cytosol] + 7.832 compartment density for cell [cell]
   Genes: gltB [b3212] and gltD [b3213]

3156. ARGAGMt7pp_enzyme concentration (µmol)
   2 macromolecule b4115 (P60061) [inner membrane] + 15.84 fwd efficiency ARGAGMt7pp_enzyme [cytosol] + 15.84 rev efficiency ARGAGMt7pp_enzyme [cytosol] -> 0.89 compartment density for im [inner membrane] + 0.89 compartment density for cell [cell]
   Genes: adiC [b4115]

3157. ARBt3ipp_enzyme concentration (µmol)
   macromolecule b1528 (P31122) [inner membrane] + 15.84 fwd efficiency ARBt3ipp_enzyme [cytosol] -> 0.396 compartment density for im [inner membrane] + 0.396 compartment density for cell [cell]
   Genes: ydeA [b1528]

3158. MMM_enzyme concentration (µmol)
   2 macromolecule b2917 (P27253) [cytosol] + 98.3981 fwd efficiency MMM_enzyme [cytosol] -> 1.428 compartment density for c [cytosol] + 1.428 compartment density for cell [cell]
   Genes: scpA [b2917]

3159. SUCCt2_2pp_iso1_enzyme concentration (µmol)
   macromolecule b0010 (P0AC98) [inner membrane] + 15.84 fwd efficiency SUCCt2_2pp_iso1_enzyme [cytosol] -> 0.188 compartment density for im [inner membrane] + 0.188 compartment density for cell [cell]
   Genes: satP [b0010]

3160. ALPATG160pp_enzyme concentration (µmol)
   macromolecule b0657 (P23930) [periplasm] + 10.8979 fwd efficiency ALPATG160pp_enzyme [cytosol] -> 0.512 compartment density for p [periplasm] + 0.512 compartment density for cell [cell]
   Genes: lnt [b0657]

3161. NI2tex_iso1_enzyme concentration (µmol)
   3 macromolecule b0241 (P02932) [outer membrane] + 229.091 fwd efficiency NI2tex_iso1_enzyme [cytosol] + 110.88 rev efficiency NI2tex_iso1_enzyme [cytosol] -> 1.053 compartment density for om [outer membrane] + 1.053 compartment density for cell [cell]
   Genes: phoE [b0241]

3162. TCYNTtex_iso1_enzyme concentration (µmol)
   3 macromolecule b0241 (P02932) [outer membrane] + 110.88 fwd efficiency TCYNTtex_iso1_enzyme [cytosol] + 110.88 rev efficiency TCYNTtex_iso1_enzyme [cytosol] -> 1.053 compartment density for om [outer membrane] + 1.053 compartment density for cell [cell]
   Genes: phoE [b0241]

3163. SERtex_iso1_enzyme concentration (µmol)
   3 macromolecule b0241 (P02932) [outer membrane] + 110.88 fwd efficiency SERtex_iso1_enzyme [cytosol] + 110.88 rev efficiency SERtex_iso1_enzyme [cytosol] -> 1.053 compartment density for om [outer membrane] + 1.053 compartment density for cell [cell]
   Genes: phoE [b0241]

3164. LYStex_iso3_enzyme concentration (µmol)
   macromolecule b1377 (P77747) [outer membrane] + 47.52 fwd efficiency LYStex_iso3_enzyme [cytosol] + 47.52 rev efficiency LYStex_iso3_enzyme [cytosol] -> 0.377 compartment density for om [outer membrane] + 0.377 compartment density for cell [cell]
   Genes: ompN [b1377]

3165. SULFACtex_iso1_enzyme concentration (µmol)
   3 macromolecule b0241 (P02932) [outer membrane] + 110.88 fwd efficiency SULFACtex_iso1_enzyme [cytosol] + 110.88 rev efficiency SULFACtex_iso1_enzyme [cytosol] -> 1.053 compartment density for om [outer membrane] + 1.053 compartment density for cell [cell]
   Genes: phoE [b0241]

3166. MLTG1_enzyme concentration (µmol)
   2 macromolecule b0403 (P21517) [cytosol] + 38.5862 fwd efficiency MLTG1_enzyme [cytosol] -> 1.208 compartment density for c [cytosol] + 1.208 compartment density for cell [cell]
   Genes: malZ [b0403]

3167. DMStex_iso3_enzyme concentration (µmol)
   macromolecule b1377 (P77747) [outer membrane] + 47.52 fwd efficiency DMStex_iso3_enzyme [cytosol] + 47.52 rev efficiency DMStex_iso3_enzyme [cytosol] -> 0.377 compartment density for om [outer membrane] + 0.377 compartment density for cell [cell]
   Genes: ompN [b1377]

3168. FBA3_enzyme concentration (µmol)
   2 macromolecule b2925 (P0AB71) [cytosol] + 13.8125 fwd efficiency FBA3_enzyme [cytosol] + 13.8125 rev efficiency FBA3_enzyme [cytosol] -> 0.718 compartment density for c [cytosol] + 0.718 compartment density for cell [cell]
   Genes: fbaA [b2925]

3169. H2O2tex_iso3_enzyme concentration (µmol)
   macromolecule b1377 (P77747) [outer membrane] + 47.52 fwd efficiency H2O2tex_iso3_enzyme [cytosol] + 47.52 rev efficiency H2O2tex_iso3_enzyme [cytosol] -> 0.377 compartment density for om [outer membrane] + 0.377 compartment density for cell [cell]
   Genes: ompN [b1377]

3170. FA141ACPHi_enzyme concentration (µmol)
   macromolecule b0404 (P21515) [cytosol] + 4.10256 fwd efficiency FA141ACPHi_enzyme [cytosol] -> 0.193 compartment density for c [cytosol] + 0.193 compartment density for cell [cell]
   Genes: acpH [b0404]

3171. GALCTLO_enzyme concentration (µmol)
   macromolecule b4358 (P39400) [cytosol] + 19.3882 fwd efficiency GALCTLO_enzyme [cytosol] -> 0.34 compartment density for c [cytosol] + 0.34 compartment density for cell [cell]
   Genes: lgoD [b4358]

3172. ORNtex_iso4_enzyme concentration (µmol)
   3 macromolecule b2215 (P06996) [outer membrane] + 435.6 fwd efficiency ORNtex_iso4_enzyme [cytosol] + 435.6 rev efficiency ORNtex_iso4_enzyme [cytosol] -> 1.101 compartment density for om [outer membrane] + 1.101 compartment density for cell [cell]
   Genes: ompC [b2215]

3173. NADH9_iso4_enzyme concentration (µmol)
   4 macromolecule b3713 (P0AGE6) [cytosol] + 174.177 fwd efficiency NADH9_iso4_enzyme [cytosol] -> 0.752 compartment density for c [cytosol] + 0.752 compartment density for cell [cell]
   Genes: yieF [b3713]

3174. FACOAL80t2pp_iso1_enzyme concentration (µmol)
   macromolecule b1701 (P38135) [inner membrane] + 15.84 fwd efficiency FACOAL80t2pp_iso1_enzyme [cytosol] -> 0.566 compartment density for im [inner membrane] + 0.566 compartment density for cell [cell]
   Genes: fadK [b1701]

3175. GTPtex_iso2_enzyme concentration (µmol)
   3 macromolecule b0929 (P02931) [outer membrane] + 435.6 fwd efficiency GTPtex_iso2_enzyme [cytosol] + 435.6 rev efficiency GTPtex_iso2_enzyme [cytosol] -> 1.086 compartment density for om [outer membrane] + 1.086 compartment density for cell [cell]
   Genes: ompF [b0929]

3176. TAURtex_iso1_enzyme concentration (µmol)
   3 macromolecule b0241 (P02932) [outer membrane] + 110.88 fwd efficiency TAURtex_iso1_enzyme [cytosol] + 110.88 rev efficiency TAURtex_iso1_enzyme [cytosol] -> 1.053 compartment density for om [outer membrane] + 1.053 compartment density for cell [cell]
   Genes: phoE [b0241]

3177. G3PD2_enzyme concentration (µmol)
   2 macromolecule b3608 (P0A6S7) [cytosol] + 143.557 fwd efficiency G3PD2_enzyme [cytosol] + 159.508 rev efficiency G3PD2_enzyme [cytosol] -> 0.678 compartment density for c [cytosol] + 0.678 compartment density for cell [cell]
   Genes: gpsA [b3608]

3178. H2O2tex_iso4_enzyme concentration (µmol)
   3 macromolecule b2215 (P06996) [outer membrane] + 609.84 fwd efficiency H2O2tex_iso4_enzyme [cytosol] + 609.84 rev efficiency H2O2tex_iso4_enzyme [cytosol] -> 1.101 compartment density for om [outer membrane] + 1.101 compartment density for cell [cell]
   Genes: ompC [b2215]

3179. LPADSS_enzyme concentration (µmol)
   2 macromolecule b0182 (P10441) [cytosol] + 187.776 fwd efficiency LPADSS_enzyme [cytosol] -> 0.764 compartment density for c [cytosol] + 0.764 compartment density for cell [cell]
   Genes: lpxB [b0182]

3180. TKT2_iso1_enzyme concentration (µmol)
   macromolecule b2465 (P33570) [cytosol] + 12.1222 fwd efficiency TKT2_iso1_enzyme [cytosol] + 12.1222 rev efficiency TKT2_iso1_enzyme [cytosol] -> 0.667 compartment density for c [cytosol] + 0.667 compartment density for cell [cell]
   Genes: tktB [b2465]

3181. DSERtex_iso4_enzyme concentration (µmol)
   3 macromolecule b2215 (P06996) [outer membrane] + 609.84 fwd efficiency DSERtex_iso4_enzyme [cytosol] + 609.84 rev efficiency DSERtex_iso4_enzyme [cytosol] -> 1.101 compartment density for om [outer membrane] + 1.101 compartment density for cell [cell]
   Genes: ompC [b2215]

3182. RMNtex_iso1_enzyme concentration (µmol)
   3 macromolecule b0241 (P02932) [outer membrane] + 110.88 fwd efficiency RMNtex_iso1_enzyme [cytosol] + 110.88 rev efficiency RMNtex_iso1_enzyme [cytosol] -> 1.053 compartment density for om [outer membrane] + 1.053 compartment density for cell [cell]
   Genes: phoE [b0241]

3183. 3UMPtex_iso3_enzyme concentration (µmol)
   macromolecule b1377 (P77747) [outer membrane] + 47.52 fwd efficiency 3UMPtex_iso3_enzyme [cytosol] + 47.52 rev efficiency 3UMPtex_iso3_enzyme [cytosol] -> 0.377 compartment density for om [outer membrane] + 0.377 compartment density for cell [cell]
   Genes: ompN [b1377]

3184. LYXt2pp_enzyme concentration (µmol)
   macromolecule b3907 (P27125) [inner membrane] + 15.84 fwd efficiency LYXt2pp_enzyme [cytosol] -> 0.344 compartment density for im [inner membrane] + 0.344 compartment density for cell [cell]
   Genes: rhaT [b3907]

3185. UDPGALtex_iso3_enzyme concentration (µmol)
   macromolecule b1377 (P77747) [outer membrane] + 47.52 fwd efficiency UDPGALtex_iso3_enzyme [cytosol] + 47.52 rev efficiency UDPGALtex_iso3_enzyme [cytosol] -> 0.377 compartment density for om [outer membrane] + 0.377 compartment density for cell [cell]
   Genes: ompN [b1377]

3186. OXDHCOAT_enzyme concentration (µmol)
   macromolecule b1394 (P77467) [cytosol] + macromolecule b1397 (P0C7L2) [cytosol] + 3.35808 fwd efficiency OXDHCOAT_enzyme [cytosol] -> 0.663 compartment density for c [cytosol] + 0.663 compartment density for cell [cell]
   Genes: paaG [b1394] and paaJ [b1397]

3187. PItex_iso2_enzyme concentration (µmol)
   3 macromolecule b0929 (P02931) [outer membrane] + 435.6 fwd efficiency PItex_iso2_enzyme [cytosol] + 435.6 rev efficiency PItex_iso2_enzyme [cytosol] -> 1.086 compartment density for om [outer membrane] + 1.086 compartment density for cell [cell]
   Genes: ompF [b0929]

3188. NTD1_iso3_enzyme concentration (µmol)
   macromolecule b2744 (P0A840) [cytosol] + 26.833 fwd efficiency NTD1_iso3_enzyme [cytosol] -> 0.253 compartment density for c [cytosol] + 0.253 compartment density for cell [cell]
   Genes: umpG [b2744]

3189. PROtex_iso3_enzyme concentration (µmol)
   macromolecule b1377 (P77747) [outer membrane] + 47.52 fwd efficiency PROtex_iso3_enzyme [cytosol] + 47.52 rev efficiency PROtex_iso3_enzyme [cytosol] -> 0.377 compartment density for om [outer membrane] + 0.377 compartment density for cell [cell]
   Genes: ompN [b1377]

3190. GALabcpp_iso1_enzyme concentration (µmol)
   2 macromolecule b2148 (P23200) [inner membrane] + macromolecule b2149 (P0AAG8) [inner membrane] + 50 macromolecule b2150 (P0AEE5) [inner membrane] + 39.6 fwd efficiency GALabcpp_iso1_enzyme [cytosol] -> 17.778 compartment density for im [inner membrane] + 17.778 compartment density for cell [cell]
   Genes: mglC [b2148] and mglA [b2149] and mglB [b2150]

3191. ACOXT_enzyme concentration (µmol)
   2 macromolecule b2371 (P76518) [cytosol] + 52.6838 fwd efficiency ACOXT_enzyme [cytosol] + 52.6838 rev efficiency ACOXT_enzyme [cytosol] -> 0.762 compartment density for c [cytosol] + 0.762 compartment density for cell [cell]
   Genes: yfdE [b2371]

3192. UACGALPpp_enzyme concentration (µmol)
   macromolecule b0480 (P07024) [periplasm] + 414.501 fwd efficiency UACGALPpp_enzyme [cytosol] -> 0.55 compartment density for p [periplasm] + 0.55 compartment density for cell [cell]
   Genes: ushA [b0480]

3193. G6Ptex_iso4_enzyme concentration (µmol)
   3 macromolecule b2215 (P06996) [outer membrane] + 435.6 fwd efficiency G6Ptex_iso4_enzyme [cytosol] + 435.6 rev efficiency G6Ptex_iso4_enzyme [cytosol] -> 1.101 compartment density for om [outer membrane] + 1.101 compartment density for cell [cell]
   Genes: ompC [b2215]

3194. METSOXR1_iso1_enzyme concentration (µmol)
   macromolecule b3551 (P20099) [cytosol] + 32.5354 fwd efficiency METSOXR1_iso1_enzyme [cytosol] -> 0.777 compartment density for c [cytosol] + 0.777 compartment density for cell [cell]
   Genes: bisC [b3551]

3195. FMNRx_iso2_enzyme concentration (µmol)
   macromolecule b3844 (P0AEN1) [cytosol] + 0.0964656 fwd efficiency FMNRx_iso2_enzyme [cytosol] -> 0.233 compartment density for c [cytosol] + 0.233 compartment density for cell [cell]
   Genes: fre [b3844]

3196. ACP1p_enzyme concentration (µmol)
   2 macromolecule b0383 (P00634) [periplasm] + 153.268 fwd efficiency ACP1p_enzyme [cytosol] -> 0.942 compartment density for p [periplasm] + 0.942 compartment density for cell [cell]
   Genes: phoA [b0383]

3197. G3PCtex_iso2_enzyme concentration (µmol)
   3 macromolecule b0929 (P02931) [outer membrane] + 586.08 fwd efficiency G3PCtex_iso2_enzyme [cytosol] + 586.08 rev efficiency G3PCtex_iso2_enzyme [cytosol] -> 1.086 compartment density for om [outer membrane] + 1.086 compartment density for cell [cell]
   Genes: ompF [b0929]

3198. 2AGPG160tipp_enzyme concentration (µmol)
   macromolecule b2835 (P39196) [inner membrane] + 15.84 fwd efficiency 2AGPG160tipp_enzyme [cytosol] -> 0.397 compartment density for im [inner membrane] + 0.397 compartment density for cell [cell]
   Genes: lplT [b2835]

3199. 2AGPGAT140_enzyme concentration (µmol)
   macromolecule b2836 (P31119) [cytosol] + 5.7024 fwd efficiency 2AGPGAT140_enzyme [cytosol] -> 0.719 compartment density for c [cytosol] + 0.719 compartment density for cell [cell]
   Genes: aas [b2836]

3200. G3PD5_iso1_enzyme concentration (µmol)
   macromolecule b2241 (P0A9C0) [cytosol] + macromolecule b2242 (P13033) [cytosol] + macromolecule b2243 (P0A996) [cytosol] + 39.3466 fwd efficiency G3PD5_iso1_enzyme [cytosol] -> 1.357 compartment density for c [cytosol] + 1.357 compartment density for cell [cell]
   Genes: glpA [b2241] and glpB [b2242] and glpC [b2243]

3201. MELIBtex_iso3_enzyme concentration (µmol)
   macromolecule b1377 (P77747) [outer membrane] + 47.52 rev efficiency MELIBtex_iso3_enzyme [cytosol] -> 0.377 compartment density for om [outer membrane] + 0.377 compartment density for cell [cell]
   Genes: ompN [b1377]

3202. NADPHHR_enzyme concentration (µmol)
   4 macromolecule b1779 (P0A9B2) [cytosol] + 289.555 fwd efficiency NADPHHR_enzyme [cytosol] -> 1.324 compartment density for c [cytosol] + 1.324 compartment density for cell [cell]
   Genes: gapA [b1779]

3203. TALA_iso1_enzyme concentration (µmol)
   2 macromolecule b0008 (P0A870) [cytosol] + 40.5821 fwd efficiency TALA_iso1_enzyme [cytosol] + 40.5821 rev efficiency TALA_iso1_enzyme [cytosol] -> 0.634 compartment density for c [cytosol] + 0.634 compartment density for cell [cell]
   Genes: talB [b0008]

3204. POAACR_enzyme concentration (µmol)
   3 macromolecule b1010 (P0AFQ5) [cytosol] + 124.217 fwd efficiency POAACR_enzyme [cytosol] -> 0.384 compartment density for c [cytosol] + 0.384 compartment density for cell [cell]
   Genes: rutC [b1010]

3205. PSD140_enzyme concentration (µmol)
   4 macromolecule b4160 (P0A8K1) [cytosol] + 26.4211 fwd efficiency PSD140_enzyme [cytosol] -> 1.288 compartment density for c [cytosol] + 1.288 compartment density for cell [cell]
   Genes: psd [b4160]

3206. EAR140x_enzyme concentration (µmol)
   4 macromolecule b1288 (P0AEK4) [cytosol] + 289.932 fwd efficiency EAR140x_enzyme [cytosol] -> 1.048 compartment density for c [cytosol] + 1.048 compartment density for cell [cell]
   Genes: fabI [b1288]

3207. PSD141_enzyme concentration (µmol)
   4 macromolecule b4160 (P0A8K1) [cytosol] + 26.4211 fwd efficiency PSD141_enzyme [cytosol] -> 1.288 compartment density for c [cytosol] + 1.288 compartment density for cell [cell]
   Genes: psd [b4160]

3208. SUCOAS_enzyme concentration (µmol)
   2 macromolecule b0728 (P0A836) [cytosol] + 2 macromolecule b0729 (P0AGE9) [cytosol] + 37.1923 fwd efficiency SUCOAS_enzyme [cytosol] + 37.1923 rev efficiency SUCOAS_enzyme [cytosol] -> 1.354 compartment density for c [cytosol] + 1.354 compartment density for cell [cell]
   Genes: sucC [b0728] and sucD [b0729]

3209. ALDD2y_iso2_enzyme concentration (µmol)
   macromolecule b3003 (P0AG84) [cytosol] + 450.795 fwd efficiency ALDD2y_iso2_enzyme [cytosol] -> 0.294 compartment density for c [cytosol] + 0.294 compartment density for cell [cell]
   Genes: yghA [b3003]

3210. PDX5POi_enzyme concentration (µmol)
   2 macromolecule b1638 (P0AFI7) [cytosol] + 35.7667 fwd efficiency PDX5POi_enzyme [cytosol] -> 0.436 compartment density for c [cytosol] + 0.436 compartment density for cell [cell]
   Genes: pdxH [b1638]

3211. 3GMPtex_iso4_enzyme concentration (µmol)
   3 macromolecule b2215 (P06996) [outer membrane] + 435.6 fwd efficiency 3GMPtex_iso4_enzyme [cytosol] + 435.6 rev efficiency 3GMPtex_iso4_enzyme [cytosol] -> 1.101 compartment density for om [outer membrane] + 1.101 compartment density for cell [cell]
   Genes: ompC [b2215]

3212. PSURItex_iso3_enzyme concentration (µmol)
   macromolecule b1377 (P77747) [outer membrane] + 47.52 fwd efficiency PSURItex_iso3_enzyme [cytosol] + 47.52 rev efficiency PSURItex_iso3_enzyme [cytosol] -> 0.377 compartment density for om [outer membrane] + 0.377 compartment density for cell [cell]
   Genes: ompN [b1377]

3213. ACACT2r_iso2_enzyme concentration (µmol)
   macromolecule b3845 (P21151) [cytosol] + 5.148 fwd efficiency ACACT2r_iso2_enzyme [cytosol] + 5.148 rev efficiency ACACT2r_iso2_enzyme [cytosol] -> 0.387 compartment density for c [cytosol] + 0.387 compartment density for cell [cell]
   Genes: fadA [b3845]

3214. MSO3tex_iso1_enzyme concentration (µmol)
   3 macromolecule b0241 (P02932) [outer membrane] + 110.88 fwd efficiency MSO3tex_iso1_enzyme [cytosol] + 110.88 rev efficiency MSO3tex_iso1_enzyme [cytosol] -> 1.053 compartment density for om [outer membrane] + 1.053 compartment density for cell [cell]
   Genes: phoE [b0241]

3215. NAt3_2pp_enzyme concentration (µmol)
   2 macromolecule b0019 (P13738) [inner membrane] + 15.84 fwd efficiency NAt3_2pp_enzyme [cytosol] -> 0.776 compartment density for im [inner membrane] + 0.776 compartment density for cell [cell]
   Genes: nhaA [b0019]

3216. PRPPS_enzyme concentration (µmol)
   6 macromolecule b1207 (P0A717) [cytosol] + 112.606 fwd efficiency PRPPS_enzyme [cytosol] + 101.346 rev efficiency PRPPS_enzyme [cytosol] -> 1.89 compartment density for c [cytosol] + 1.89 compartment density for cell [cell]
   Genes: prs [b1207]

3217. GLYCAt2rpp_iso1_enzyme concentration (µmol)
   macromolecule b2789 (Q46916) [inner membrane] + 15.84 fwd efficiency GLYCAt2rpp_iso1_enzyme [cytosol] + 15.84 rev efficiency GLYCAt2rpp_iso1_enzyme [cytosol] -> 0.45 compartment density for im [inner membrane] + 0.45 compartment density for cell [cell]
   Genes: gudP [b2789]

3218. METAT_enzyme concentration (µmol)
   4 macromolecule b2942 (P0A817) [cytosol] + 0.0499839 fwd efficiency METAT_enzyme [cytosol] -> 1.536 compartment density for c [cytosol] + 1.536 compartment density for cell [cell]
   Genes: metK [b2942]

3219. CU2tex_iso4_enzyme concentration (µmol)
   3 macromolecule b2215 (P06996) [outer membrane] + 900 fwd efficiency CU2tex_iso4_enzyme [cytosol] + 435.6 rev efficiency CU2tex_iso4_enzyme [cytosol] -> 1.101 compartment density for om [outer membrane] + 1.101 compartment density for cell [cell]
   Genes: ompC [b2215]

3220. PRAIS_enzyme concentration (µmol)
   2 macromolecule b2499 (P08178) [cytosol] + 52.6108 fwd efficiency PRAIS_enzyme [cytosol] -> 0.69 compartment density for c [cytosol] + 0.69 compartment density for cell [cell]
   Genes: purM [b2499]

3221. HYD3pp_iso2_enzyme concentration (µmol)
   2 macromolecule b2994 (P0ACE0) [inner membrane] + 2 macromolecule b2995 (P37180) [inner membrane] + 2 macromolecule b2996 (P0AAJ8) [inner membrane] + 2 macromolecule b2997 (P69741) [inner membrane] + 15.84 fwd efficiency HYD3pp_iso2_enzyme [cytosol] -> 3.318 compartment density for im [inner membrane] + 3.318 compartment density for cell [cell]
   Genes: hybC [b2994] and hybB [b2995] and hybA [b2996] and hybO [b2997]

3222. DTMPtex_iso3_enzyme concentration (µmol)
   macromolecule b1377 (P77747) [outer membrane] + 47.52 fwd efficiency DTMPtex_iso3_enzyme [cytosol] + 47.52 rev efficiency DTMPtex_iso3_enzyme [cytosol] -> 0.377 compartment density for om [outer membrane] + 0.377 compartment density for cell [cell]
   Genes: ompN [b1377]

3223. CRNCDH_enzyme concentration (µmol)
   macromolecule b0036 (P31551) [cytosol] + 16.933 fwd efficiency CRNCDH_enzyme [cytosol] + 16.933 rev efficiency CRNCDH_enzyme [cytosol] -> 0.261 compartment density for c [cytosol] + 0.261 compartment density for cell [cell]
   Genes: caiD [b0036]

3224. PPS_enzyme concentration (µmol)
   2 macromolecule b1702 (P23538) [cytosol] + 38.0794 fwd efficiency PPS_enzyme [cytosol] -> 1.584 compartment density for c [cytosol] + 1.584 compartment density for cell [cell]
   Genes: ppsA [b1702]

3225. DHNAOT4_enzyme concentration (µmol)
   macromolecule b3930 (P32166) [cytosol] + 4.45104 fwd efficiency DHNAOT4_enzyme [cytosol] -> 0.308 compartment density for c [cytosol] + 0.308 compartment density for cell [cell]
   Genes: menA [b3930]

3226. 3AMPtex_iso3_enzyme concentration (µmol)
   macromolecule b1377 (P77747) [outer membrane] + 47.52 fwd efficiency 3AMPtex_iso3_enzyme [cytosol] + 47.52 rev efficiency 3AMPtex_iso3_enzyme [cytosol] -> 0.377 compartment density for om [outer membrane] + 0.377 compartment density for cell [cell]
   Genes: ompN [b1377]

3227. DHAD1_enzyme concentration (µmol)
   2 macromolecule b3771 (P05791) [cytosol] + 290.126 fwd efficiency DHAD1_enzyme [cytosol] -> 1.232 compartment density for c [cytosol] + 1.232 compartment density for cell [cell]
   Genes: ilvD [b3771]

3228. DHAtex_iso2_enzyme concentration (µmol)
   3 macromolecule b0929 (P02931) [outer membrane] + 586.08 fwd efficiency DHAtex_iso2_enzyme [cytosol] + 586.08 rev efficiency DHAtex_iso2_enzyme [cytosol] -> 1.086 compartment density for om [outer membrane] + 1.086 compartment density for cell [cell]
   Genes: ompF [b0929]

3229. UACGAMtex_iso1_enzyme concentration (µmol)
   3 macromolecule b0241 (P02932) [outer membrane] + 110.88 fwd efficiency UACGAMtex_iso1_enzyme [cytosol] + 110.88 rev efficiency UACGAMtex_iso1_enzyme [cytosol] -> 1.053 compartment density for om [outer membrane] + 1.053 compartment density for cell [cell]
   Genes: phoE [b0241]

3230. MTAN_enzyme concentration (µmol)
   2 macromolecule b0159 (P0AF12) [cytosol] + 5.98752 fwd efficiency MTAN_enzyme [cytosol] -> 0.464 compartment density for c [cytosol] + 0.464 compartment density for cell [cell]
   Genes: mtn [b0159]

3231. NTD9_iso1_enzyme concentration (µmol)
   macromolecule b0675 (P0AF24) [cytosol] + 19.4198 fwd efficiency NTD9_iso1_enzyme [cytosol] -> 0.25 compartment density for c [cytosol] + 0.25 compartment density for cell [cell]
   Genes: umpH [b0675]

3232. DMSOR1_iso2_enzyme concentration (µmol)
   macromolecule b1587 (P77374) [cytosol] + macromolecule b1588 (P77783) [cytosol] + macromolecule b1589 (P0AAJ1) [cytosol] + macromolecule b1590 (P76173) [cytosol] + 7.53984 fwd efficiency DMSOR1_iso2_enzyme [cytosol] -> 2.104 compartment density for c [cytosol] + 2.104 compartment density for cell [cell]
   Genes: ynfE [b1587] and ynfF [b1588] and ynfG [b1589] and ynfH [b1590]

3233. ARGDCpp_enzyme concentration (µmol)
   4 macromolecule b2938 (P21170) [periplasm] + 13.3056 fwd efficiency ARGDCpp_enzyme [cytosol] -> 2.632 compartment density for p [periplasm] + 2.632 compartment density for cell [cell]
   Genes: speA [b2938]

3234. PUACGAMtr_enzyme concentration (µmol)
   macromolecule b1021 (P69432) [inner membrane] + macromolecule b1022 (P75905) [inner membrane] + 15.84 fwd efficiency PUACGAMtr_enzyme [cytosol] -> 0.578 compartment density for im [inner membrane] + 0.578 compartment density for cell [cell]
   Genes: pgaD [b1021] and pgaC [b1022]

3235. COLIPAKpp_enzyme concentration (µmol)
   macromolecule b2174 (P76445) [periplasm] + 20.0218 fwd efficiency COLIPAKpp_enzyme [cytosol] -> 0.237 compartment density for p [periplasm] + 0.237 compartment density for cell [cell]
   Genes: lpxT [b2174]

3236. EAR80y_enzyme concentration (µmol)
   4 macromolecule b1288 (P0AEK4) [cytosol] + 84.0787 fwd efficiency EAR80y_enzyme [cytosol] -> 1.048 compartment density for c [cytosol] + 1.048 compartment density for cell [cell]
   Genes: fabI [b1288]

3237. THRA2_iso1_enzyme concentration (µmol)
   4 macromolecule b0870 (P75823) [cytosol] + 97.321 fwd efficiency THRA2_iso1_enzyme [cytosol] -> 1.332 compartment density for c [cytosol] + 1.332 compartment density for cell [cell]
   Genes: ltaE [b0870]

3238. 2DOXG6PP_iso3_enzyme concentration (µmol)
   macromolecule b2293 (P77625) [cytosol] + 12.2126 fwd efficiency 2DOXG6PP_iso3_enzyme [cytosol] -> 0.216 compartment density for c [cytosol] + 0.216 compartment density for cell [cell]
   Genes: hxpA [b2293]

3239. UREAtex_iso1_enzyme concentration (µmol)
   3 macromolecule b0241 (P02932) [outer membrane] + 110.88 fwd efficiency UREAtex_iso1_enzyme [cytosol] + 110.88 rev efficiency UREAtex_iso1_enzyme [cytosol] -> 1.053 compartment density for om [outer membrane] + 1.053 compartment density for cell [cell]
   Genes: phoE [b0241]

3240. FACOAL60t2pp_iso2_enzyme concentration (µmol)
   2 macromolecule b1805 (P69451) [inner membrane] + 15.84 fwd efficiency FACOAL60t2pp_iso2_enzyme [cytosol] -> 1.122 compartment density for im [inner membrane] + 1.122 compartment density for cell [cell]
   Genes: fadD [b1805]

3241. HYXNtpp_iso2_enzyme concentration (µmol)
   macromolecule b4464 (Q46817) [inner membrane] + 15.84 fwd efficiency HYXNtpp_iso2_enzyme [cytosol] + 15.84 rev efficiency HYXNtpp_iso2_enzyme [cytosol] -> 0.455 compartment density for im [inner membrane] + 0.455 compartment density for cell [cell]
   Genes: ghxQ [b4464]

3242. LACZ_enzyme concentration (µmol)
   4 macromolecule b0344 (P00722) [cytosol] + 99.2218 fwd efficiency LACZ_enzyme [cytosol] -> 4.096 compartment density for c [cytosol] + 4.096 compartment density for cell [cell]
   Genes: lacZ [b0344]

3243. SO3tex_iso1_enzyme concentration (µmol)
   3 macromolecule b0241 (P02932) [outer membrane] + 110.88 fwd efficiency SO3tex_iso1_enzyme [cytosol] + 110.88 rev efficiency SO3tex_iso1_enzyme [cytosol] -> 1.053 compartment density for om [outer membrane] + 1.053 compartment density for cell [cell]
   Genes: phoE [b0241]

3244. NO3R1bpp_enzyme concentration (µmol)
   macromolecule b2202 (P0ABL5) [inner membrane] + macromolecule b2203 (P0ABL3) [inner membrane] + macromolecule b2204 (P33934) [inner membrane] + macromolecule b2205 (P0AAL3) [inner membrane] + macromolecule b2206 (P33937) [inner membrane] + 15.84 fwd efficiency NO3R1bpp_enzyme [cytosol] -> 1.695 compartment density for im [inner membrane] + 1.695 compartment density for cell [cell]
   Genes: napC [b2202] and napB [b2203] and napH [b2204] and napG [b2205] and napA [b2206]

Subsystem: Transport